Serinicoccus-marinus (paromita98/RECONSTRUCTION-OF-GENOME-SCALE-METABOLIC-MODEL): C4 photosynthetic carbon assimilation cycle, NAD-ME type
Organism: Serinicoccus marinus
14 reactions and 9 genes.

reaction | equation | compartment | EC | gene rule | PMID
rxn00102_c0: carbonate hydro-lyase (carbon-dioxide-forming) | H+ + H2CO3 <=> H2O + CO2 | cytosol | 4.2.1.1 | NZ_CP043808_1_2615216_2613993 | -
rxn00159_c0: (S)-malate:NAD+ oxidoreductase (decarboxylating) | NAD + L-Malate => CO2 + Pyruvate + NADH | cytosol | 1.1.1.38 | NZ_CP043808_1_2162550_2161360 or NZ_CP043808_1_3201370_3200252 | -
rxn00151_c0: ATP:pyruvate,phosphate phosphotransferase | Phosphate + Pyruvate + ATP => PPi + 2 H+ + AMP + Phosphoenolpyruvate | cytosol | 2.7.9.1 | NZ_CP043808_1_927980_925407 | -
rxn00251_c0: phosphate:oxaloacetate carboxy-lyase (adding phosphate;phosphoenolpyruvate-forming) | H2O + CO2 + Phosphoenolpyruvate => Phosphate + H+ + Oxaloacetate | cytosol | 4.1.1.31 | NZ_CP043808_1_837981_840770 | -
rxn00162_c0: oxaloacetate carboxy-lyase (pyruvate-forming) | H+ + Oxaloacetate => CO2 + Pyruvate | cytosol | 1.1.1.38 | NZ_CP043808_1_2162550_2161360 or NZ_CP043808_1_3201370_3200252 | -
rxn00191_c0: L-Alanine:2-oxoglutarate aminotransferase | 2-Oxoglutarate + L-Alanine <=> Pyruvate + L-Glutamate | cytosol | 2.6.1.2 | NZ_CP043808_1_2349174_2350388 | -
rxn00260_c0: L-Aspartate:2-oxoglutarate aminotransferase | 2-Oxoglutarate + L-Aspartate <=> L-Glutamate + Oxaloacetate | cytosol | 2.6.1.1 | NZ_CP043808_1_2527599_2528771 | -
rxn00493_c0: L-Phenylalanine:2-oxoglutarate aminotransferase | 2-Oxoglutarate + L-Phenylalanine <=> L-Glutamate + Phenylpyruvate | cytosol | 2.6.1.1, 2.6.1.57, 2.6.1.27 | NZ_CP043808_1_2527599_2528771 | -
rxn00527_c0: L-Tyrosine:2-oxoglutarate aminotransferase | 2-Oxoglutarate + L-Tyrosine <=> L-Glutamate + p-hydroxyphenylpyruvate | cytosol | 2.6.1.1 | NZ_CP043808_1_2527599_2528771 | -
rxn00647_c0: L-Cysteine:2-oxoglutarate aminotransferase | 2-Oxoglutarate + L-Cysteine <=> L-Glutamate + Mercaptopyruvate | cytosol | 2.6.1.1 | NZ_CP043808_1_2527599_2528771 | -
rxn01757_c0: L-Cysteate:2-oxoglutarate aminotransferase | 2-Oxoglutarate + L-Cysteate <=> L-Glutamate + 3-Sulfopyruvate | cytosol | 2.6.1.1 | NZ_CP043808_1_2527599_2528771 | -
rxn01906_c0: 3-Sulfino-L-alanine:2-oxoglutarate aminotransferase | 2-Oxoglutarate + 3-Sulfinoalanine <=> L-Glutamate + 3-Sulfinopyruvate | cytosol | 2.6.1.1 | NZ_CP043808_1_2527599_2528771 | -
rxn15507_c0: L-erythro-4-Hydroxyglutamate:2-oxoglutarate aminotransferase | 2-Oxoglutarate + (2S,4R)-2-amino-4-hydroxypentanedioate <=> L-Glutamate + (2R)-2-hydroxy-4-oxopentanedioate | cytosol | 2.6.1.1 | NZ_CP043808_1_1246767_1247471 or NZ_CP043808_1_2527599_2528771 | -
rxn00248_c0: (S)-malate:NAD+ oxidoreductase | NAD + L-Malate <=> H+ + NADH + Oxaloacetate | cytosol | 1.1.1.37 | NZ_CP043808_1_2308099_2309085 | -

Genes: NZ_CP043808_1_2615216_2613993, NZ_CP043808_1_927980_925407, NZ_CP043808_1_2162550_2161360, NZ_CP043808_1_3201370_3200252, NZ_CP043808_1_2349174_2350388, NZ_CP043808_1_2308099_2309085, NZ_CP043808_1_837981_840770, NZ_CP043808_1_2527599_2528771, NZ_CP043808_1_1246767_1247471